One subsystem of AGORA 1.03 Kandleria vitulina DSM 20405, a genome-scale metabolic model of Kandleria vitulina DSM 20405: 10 reactions and 10 genes.

1. acyl-carrier protein synthase, EC 2.7.8.7
   apoprotein + CoA -> acyl carrier protein + H+ + adenosine 3,5-bismonophosphate(4-)  (cytosol)
   Genes: g.241318.CDS.414 or g.241318.CDS.831

2. Pantothenate Kinase, EC 2.7.1.33
   ATP + (R)-Pantothenate -> D-4-Phosphopantothenate + ADP + H+  (cytosol)
   Genes: g.241318.CDS.795

3. Phosphopantothenate-Cysteine Ligase, EC 6.3.2, 6.3.2.5
   D-4-Phosphopantothenate + ATP + L-cysteine -> N-((R)-4-Phosphopantothenoyl)-L-cysteine + AMP + H+ + Diphosphate  (cytosol)
   Genes: g.241318.CDS.914

4. Phosphopantothenoylcysteine Decarboxylase, EC 4.1.1.36
   N-((R)-4-Phosphopantothenoyl)-L-cysteine + H+ -> CO2 + Pantetheine 4-phosphate  (cytosol)
   Genes: g.241318.CDS.914 and g.241318.CDS.914

5. Phosphopantetheine Adenylyltransferase (Ec 2.7.7.3)
   ATP + H+ + Pantetheine 4-phosphate -> Dephospho-CoA + Diphosphate  (cytosol)
   Genes: g.241318.CDS.509

6. Dephospho Coenzyme A Kinase, EC 2.7.1.24
   ATP + Dephospho-CoA -> ADP + CoA + H+  (cytosol)
   Genes: g.241318.CDS.798

7. (R)-4-Phosphopantothenate:L-Cysteine Ligase Ec:6.3.2.5
   D-4-Phosphopantothenate + CTP + L-cysteine -> N-((R)-4-Phosphopantothenoyl)-L-cysteine + CMP + H+ + Diphosphate  (cytosol)
   Genes: g.241318.CDS.914

8. 2 dehydropantoate formaldehyde lyase 3 methyl 2 oxobutanoate forming
   2-Dehydropantoate <-> 3-methyl-2-oxobutanoate + formaldehyde  (cytosol)
   Genes: g.241318.CDS.103 or g.241318.CDS.1741

9. 3-methyl-2-oxobutanoate hydroxymethyltransferase, EC 2.1.2.11
   3-methyl-2-oxobutanoate + H2O + 5,10-Methylenetetrahydrofolate -> 2-Dehydropantoate + 5,6,7,8-Tetrahydrofolate  (cytosol)
   Genes: g.241318.CDS.103 or g.241318.CDS.1741

10. 2 dehydropantoate 2 reductase
   2-Dehydropantoate + H+ + NADPH <-> NADP+ + (R)-Pantoate  (cytosol)
   Genes: g.241318.CDS.1388 or g.241318.CDS.1412

Subsystem: CoA synthesis